One subsystem of 29347.0 (lanl/friendlyNets), a genome-scale metabolic model of [Clostridium] scindens: 22 reactions and 37 genes.
The model file names no subsystems; reactions are grouped by the subsystem or pathway that their identifiers have in BiGG, VMH, KEGG or MetaCyc, so a group may be only a fragment of its pathway.

reaction | equation | compartment | EC | gene rule | PMID
N-Methylimidazolidine-2,4-dione amidohydrolase (ATP-hydrolysing) | N-Methylhydantoin + 2 H2O + ATP => N-Carbamoylsarcosine + ADP + Phosphate + 2 H+ | cytosol | 3.5.2.14 | QYX27790.1 or QYX27789.1 or QYX27791.1 | -
N2-Acetyl-L-ornithine:2-oxoglutarate aminotransferase | 2-Oxoglutarate + N-Acetylornithine <=> 2-Acetamido-5-oxopentanoate + L-Glutamate | cytosol | 2.6.1.11 | QYX28162.1 | -
ATP:L-glutamate 5-phosphotransferase | L-Glutamate + ATP => L-Glutamyl 5-phosphate + ADP | cytosol | 2.7.2.11 | QYX28157.1 | -
L-glutamate-5-semialdehyde:NADP+ 5-oxidoreductase (phosphorylating) | NADPH + H+ + L-Glutamyl 5-phosphate => L-Glutamate5-semialdehyde + NADP + Phosphate | cytosol | 1.2.1.41 | QYX28840.1 | -
L-glutamate 5-semialdehyde dehydratase (spontaneous) | L-Glutamate5-semialdehyde => H2O + H+ + 1-Pyrroline-5-carboxylate | cytosol | - | - | -
L-Proline:NADP+ 5-oxidoreductase | NADP + L-Proline <=> 1-Pyrroline-5-carboxylate + NADPH + 2 H+ | cytosol | 1.5.1.2 | QYX26208.1 or QYX26949.1 | -
L-Proline:NAD+ 5-oxidoreductase | NAD + L-Proline <=> NADH + 2 H+ + 1-Pyrroline-5-carboxylate | cytosol | 1.5.1.2 | QYX26208.1 or QYX26949.1 | -
Acetyl-CoA:L-glutamate N-acetyltransferase | Acetyl-CoA + L-Glutamate => N-Acetyl-L-glutamate + CoA + H+ | cytosol | 2.3.1.1 | QYX28160.1 or QYX28222.1 | -
N2-Acetyl-L-ornithine:L-glutamate N-acetyltransferase | N-Acetylornithine + L-Glutamate <=> Ornithine + N-Acetyl-L-glutamate | cytosol | 2.3.1.35 | QYX28160.1 | -
L-ornithine ammonia-lyase (cyclizing; L-proline-forming) | Ornithine => NH3 + L-Proline | cytosol | 4.3.1.12 | QYX26398.1 or QYX27817.1 or QYX28927.1 or QYX26370.1 or QYX25728.1 | -
proline racemase | L-Proline <=> D-Proline | cytosol | 5.1.1.4 | QYX27121.1 or QYX26374.1 or QYX26494.1 | -
5-Aminopentanoate:lipoate oxidoreductase (cyclizing) | 5-Aminopentanoate + Lipoate <=> D-Proline + Dihydrolipoate | cytosol | 1.21.4.1, 1.4.1.12 | QYX27116.1 or QYX26430.1 or QYX26488.1 or QYX27226.1 or QYX26379.1 or QYX26492.1 or QYX26489.1 or QYX27116.1 or QYX26430.1 or QYX26488.1 or QYX27226.1 or QYX26379.1 or QYX26492.1 or QYX26489.1 or QYX26490.1 or QYX26377.1 or QYX27118.1 | -
N2-Acetyl-L-ornithine amidohydrolase | H2O + N-Acetylornithine <=> Acetate + Ornithine | cytosol | 3.5.1.14, 3.5.1.16 | QYX28348.1 or QYX27966.1 | -
N-acetyl-L-citrulline amidohydrolase | N-Acetyl-L-citrulline + H2O <=> Acetate + Citrulline | cytosol | 3.5.1.16 | QYX28348.1 or QYX27966.1 | -
Carbamoyl-phosphate:L-ornithine carbamoyltransferase | Ornithine + Carbamoylphosphate => Phosphate + H+ + Citrulline | cytosol | 2.1.3.3 | QYX26832.1 | -
ATP:N-acetyl-L-glutamate 5-phosphotransferase | ATP + N-Acetyl-L-glutamate <=> n-acetylglutamyl-phosphate + ADP | cytosol | 2.7.2.8 | QYX28161.1 | -
N-acetyl-L-glutamate-5-semialdehyde:NADP+ 5-oxidoreductase (phosphrylating) | NADPH + H+ + n-acetylglutamyl-phosphate => NADP + Phosphate + 2-Acetamido-5-oxopentanoate | cytosol | 1.2.1.38 | QYX28158.1 | -
4-Aminobutyraldehyde:NAD+ oxidoreductase | 4-Aminobutanal + H2O + NADP => GABA + NADPH + 2 H+ | cytosol | 1.2.1.3 | QYX27877.1 | -
4-aminobutanal:NAD+ 1-oxidoreductase | H2O + NAD + 4-Aminobutanal => NADH + 2 H+ + GABA | cytosol | 1.2.1.-, 1.2.1.19, 1.2.1.3 | QYX27877.1 | -
Urea-1-carboxylate amidohydrolase | Allophanate + H2O + 3 H+ => 2 CO2 + 2 NH3 | cytosol | 3.5.1.54 | QYX27136.1 and (QYX27137.1 or QYX27107.1) | -
carboxyspermidine:NADP+ oxidoreductase | NADPH + H+ + Putrescine + L-Aspartate4-semialdehyde => H2O + NADP + (2S)-2-amino-5-[(3-aminopropyl)amino]pentanoate | cytosol | 1.5.1.-, 1.5.1.43 | - | -
carboxyspermidine carboxy-lyase (spermidine-forming) | (2S)-2-amino-5-[(3-aminopropyl)amino]pentanoate + H+ => CO2 + Spermidine | cytosol | 4.1.1.-, 4.1.1.96 | - | -

Genes: QYX28157.1, QYX28160.1, QYX28222.1, QYX27790.1, QYX27789.1, QYX27791.1, QYX26398.1, QYX27817.1, QYX28927.1, QYX26370.1, QYX25728.1, QYX28162.1, QYX28161.1, QYX26208.1, QYX26949.1, QYX28348.1, QYX27966.1, QYX27877.1, QYX27116.1, QYX26430.1, QYX26488.1, QYX27226.1, QYX26379.1, QYX26492.1, QYX26489.1, QYX26490.1, QYX26377.1, QYX27118.1, QYX28840.1, QYX28158.1, QYX27136.1, QYX27137.1, QYX27107.1, QYX26832.1, QYX27121.1, QYX26374.1, QYX26494.1

Subsystem: Arginine and proline metabolism